One subsystem of AGORA2 Helicobacter pylori Hp P 26, a genome-scale metabolic model of Helicobacter pylori Hp P 26, version 2.01: 4 reactions and 1 gene.
Reactions are grouped by the subsystem they have in other AGORA2 strains.

1. Chloramphenicol Microbiota nitroreduction
   Chloramphenicol + H+ + NADPH <-> H2O + NADP+ + Nitrosochloramphenicol  (cytoplasm)
   Genes: 992085.3.1280.peg

2. Cytochrome Cbb3 oxidase (Ubiquinol), periplasmatic
   4 H+ [cytoplasm] + 0.5 O2 [cytoplasm] + Ubiquinol-8 [cytoplasm] -> H2O [cytoplasm] + 4 H+ [periplasm] + Ubiquinone-8 [cytoplasm]

3. Clonazepam Microbiota nitroreduction
   Clonazepam + 3 H+ + 3 NADPH <-> 7-Aminoclonazepam + 2 H2O + 3 NADP+  (cytoplasm)
   Genes: 992085.3.1280.peg

4. Nitrazepam Microbiota nitroreduction
   3 H+ + 3 NADPH + Nitrazepam, Benzalin, Neozepam <-> 7-Amino Nitrozepam + 2 H2O + 3 NADP+  (cytoplasm)
   Genes: 992085.3.1280.peg

Subsystem: Drug metabolism